119857.297 (emmamglass/PATHGENN): Galactose metabolism
Organism: Francisella tularensis subsp. holarctica
6 reactions and 5 genes.
The model file names no subsystems; reactions are grouped by the subsystem or pathway that their identifiers have in BiGG, VMH, KEGG or MetaCyc, so a group may be only a fragment of its pathway.
Identifiers like fts:F92_00300 are KEGG genes, often of other species, which seem to stand in for this genome's matching genes.

1. Stachyose Fructohydrolase, EC 3.2.1.26
   Stachyose + H2O <=> Manninotriose + D-Fructose  (cytosol)
   Genes: fts:F92_00300

2. Sucrose Alpha-Glucohydrolase, EC 3.2.1.10, 3.2.1.20, 3.2.1.26
   H2O + Sucrose <=> D-Fructose + ALPHA-D-GLUCOSE  (cytosol)
   Genes: fts:F92_00300

3. Raffinose Fructohydrolase, EC 3.2.1.26
   Melitose + H2O <=> Melibiose + D-Fructose  (cytosol)
   Genes: fts:F92_00300

4. 4-epimerase, EC 5.1.3.2
   UDP-glucose <=> UDP-galactose  (cytosol)
   Genes: ftu:FTT_1462c or ftl:FTL_1430

5. UDPglucose:alpha-D-galactose-1-phosphate uridylyltransferase, EC 2.7.7.12
   D-Galactose 1-phosphate + UDP-glucose <=> UDP-galactose + Glucose-1-phosphate  (cytosol)
   Genes: ftl:FTL_1396

6. ATP:D-galactose 1-phosphotransferase, EC 2.7.1.6
   Galactose + ATP <=> ADP + H+ + D-Galactose 1-phosphate  (cytosol)
   Genes: ftl:FTL_1397